Glycerophospholipid metabolism in Enterococcus faecalis Fly 2
Subsystem of AGORA2 Enterococcus faecalis Fly 2, a genome-scale metabolic model of Enterococcus faecalis Fly 2, version 2.01. It holds 156 reactions and 21 genes.

1. 14-methyl-hexa-decanoyl-ACP[acyl-carrier-protein] transferase, EC 2.3.1.180
   14-methyl-hexa-decanoyl-ACP + Coenzyme A ⇌ acyl carrier protein + fa12coa,Anteiso-C17:0 CoA Anteisoheptadecanoyl-CoA  (cytosol)
   Genes: WOC_RS14345

2. 2-methylbutanoyl-CoA[acyl-carrier-protein] transferase, EC 2.3.1.180
   2-methylbutanoyl-CoA(4-) + acyl carrier protein ⇌ 2-methylbutanoyl-ACP,2-methylbutyryl-ACP + Coenzyme A  (cytosol)
   Genes: WOC_RS14345

3. 12-methyl-tetra-decanoyl-ACP[acyl-carrier-protein] transferase, EC 2.3.1.180
   12-methyl-tetra-decanoyl-ACP + Coenzyme A ⇌ acyl carrier protein + fa4coa,Anteiso-C15:0 CoA Anteisopentadecanoyl-CoA  (cytosol)
   Genes: WOC_RS14345

4. 2-methylpropionyl-CoA[acyl-carrier-protein] transferase, EC 2.3.1.180
   acyl carrier protein + isobutyryl-CoA(4-) ⇌ 2-methylpropionyl-ACP,isobutyryl-ACP + Coenzyme A  (cytosol)
   Genes: WOC_RS14345

5. 14-methyl-pentadecanoyl-ACP[acyl-carrier-protein] transferase, EC 2.3.1.180
   14-methyl-pentadecanoyl-ACP + Coenzyme A ⇌ acyl carrier protein + fa6coa,Iso-C16:0 CoA Isohexadecanoyl-CoA  (cytosol)
   Genes: WOC_RS14345

6. 15-methyl-hexa-decanoyl-ACP[acyl-carrier-protein] transferase, EC 2.3.1.180
   15-methyl-hexa-decanoyl-ACP + Coenzyme A ⇌ acyl carrier protein + fa11coa, Iso-C17:0 CoA Isoheptadecanoyl-CoA  (cytosol)
   Genes: WOC_RS14345

7. 13-methyl-tetra-decanoyl-ACP[acyl-carrier-protein] transferase, EC 2.3.1.180
   13-methyl-tetra-decanoyl-ACP + Coenzyme A ⇌ acyl carrier protein + fa3coa,Iso-C15:0 CoA Isopentadecanoyl-CoA  (cytosol)
   Genes: WOC_RS14345

8. 12-methyl-tridecanoyl-ACP[acyl-carrier-protein] transferase, EC 2.3.1.180
   12-methyl-tridecanoyl-ACP + Coenzyme A ⇌ acyl carrier protein + fa1coa,Iso-C14:0 CoA Isotetradecanoyl-CoA  (cytosol)
   Genes: WOC_RS14345

9. 3-methylbutanoyl-CoA[acyl-carrier-protein] transferase, EC 2.3.1.180
   acyl carrier protein + Isovaleryl-CoA ⇌ 3-methylbutanoyl-ACP,isovaleryl-ACP + Coenzyme A  (cytosol)
   Genes: WOC_RS14345

10. hexadecanoyl-ACP[acyl-carrier-protein] transferase, EC 2.3.1.180
   Coenzyme A + Palmitoyl-ACP (n-C16:0ACP) ⇌ acyl carrier protein + Palmitoyl-CoA (n-C16:0CoA)  (cytosol)
   Genes: WOC_RS14345

11. stearyl-ACP[acyl-carrier-protein] transferase, EC 2.3.1.180
   Coenzyme A + Octadecanoyl-ACP (n-C18:0ACP) ⇌ acyl carrier protein + Stearoyl-CoA (n-C18:0CoA)  (cytosol)
   Genes: WOC_RS14345

12. tetradecanoyl-ACP[acyl-carrier-protein] transferase, EC 2.3.1.180
   Coenzyme A + Myristoyl-ACP (n-C14:0ACP) ⇌ acyl carrier protein + Tetradecanoyl-CoA (n-C14:0CoA)  (cytosol)
   Genes: WOC_RS14345

13. myristoyl-1-acylglycerol-3-phosphate O-acyltransferase, EC 2.3.1.51
   1-tetradecanoyl-sn-glycerol 3-phosphate + Tetradecanoyl-CoA (n-C14:0CoA) → Coenzyme A + 1,2-ditetradecanoyl-sn-glycerol 3-phosphate  (cytosol)
   Genes: WOC_RS13720

14. CDP-diacylglycerol synthetase (n-C14:0), EC 2.7.7.41
   CTP + proton + 1,2-ditetradecanoyl-sn-glycerol 3-phosphate → CDP-1,2-ditetradecanoylglycerol + Diphosphate  (cytosol)
   Genes: WOC_RS12975

15. Phosphatidylglycerol synthase (n-C14:0), EC 2.7.8.5
   CDP-1,2-ditetradecanoylglycerol + Glycerol 3-phosphate → CMP + proton + Phosphatidylglycerophosphate (ditetradecanoyl, n-C14:0)  (cytosol)
   Genes: WOC_RS15435

16. stearoyl-1-acylglycerol-3-phosphate O-acyltransferase, EC 2.3.1.51
   1-octadecanoyl-sn-glycerol 3-phosphate + Stearoyl-CoA (n-C18:0CoA) → Coenzyme A + 1,2-dioctadecanoyl-sn-glycerol 3-phosphate  (cytosol)
   Genes: WOC_RS13720

17. CDP-diacylglycerol synthetase (n-C18:0), EC 2.7.7.41
   CTP + proton + 1,2-dioctadecanoyl-sn-glycerol 3-phosphate → CDP-1,2-dioctadecanoylglycerol + Diphosphate  (cytosol)
   Genes: WOC_RS12975

18. Phosphatidylglycerol synthase (n-C18:0), EC 2.7.8.5
   CDP-1,2-dioctadecanoylglycerol + Glycerol 3-phosphate → CMP + proton + Phosphatidylglycerophosphate (dioctadecanoyl, n-C18:0)  (cytosol)
   Genes: WOC_RS15435

19. phosphatidylglycerol phosphate phosphatase (n-C18:0), EC 3.1.3.27
   Water + Phosphatidylglycerophosphate (dioctadecanoyl, n-C18:0) → Phosphatidylglycerol (dioctadecanoyl, n-C18:0) + hydrogenphosphate  (cytosol)

20. stearoyl-cardiolipin synthase, EC 2.7.8.-
   2 Phosphatidylglycerol (dioctadecanoyl, n-C18:0) ⇌ cardiolipin (tetraoctadecanoyl, n-C18:0) + Glycerol  (cytosol)
   Genes: WOC_RS05385 or WOC_RS09990

21. myristoyl-cardiolipin synthase, EC 2.7.8.-
   2 Phosphatidylglycerol (ditetradecanoyl, n-C14:0) ⇌ cardiolipin (tetratetradecanoyl, n-C14:0) + Glycerol  (cytosol)
   Genes: WOC_RS09990 or WOC_RS05385

22. palmitoyl-cardiolipin synthase, EC 2.7.8.-
   2 Phosphatidylglycerol (dihexadecanoyl, n-C16:0) ⇌ cardiolipin (tetrahexadecanoyl, n-C16:0) + Glycerol  (cytosol)
   Genes: WOC_RS09990 or WOC_RS05385

23. anteisopentadecanoyl-cardiolipin synthase, EC 2.7.8.-
   2 Phosphatidylglycerol (12-methyl-tetradecanoyl, anteiso-C15) ⇌ cardiolipin (12-methyl-tetradecanoyl, anteiso-C15) + Glycerol  (cytosol)
   Genes: WOC_RS05385 or WOC_RS09990

24. anteisoheptadecanoyl-cardiolipin synthase, EC 2.7.8.-
   2 Phosphatidylglycerol (14-methyl-hexadecanoyl, anteiso-C17) ⇌ cardiolipin (14-methyl-hexadecanoyl, anteiso-C17) + Glycerol  (cytosol)
   Genes: WOC_RS09990 or WOC_RS05385

25. isotetradecanoyl-cardiolipin synthase, EC 2.7.8.-
   2 Phosphatidylglycerol (12-methyltridecanoyl, iso-C14) ⇌ cardiolipin (12-methyl-tridecanoyl, iso-C14) + Glycerol  (cytosol)
   Genes: WOC_RS05385 or WOC_RS09990

26. isopentadecanoyl-cardiolipin synthase, EC 2.7.8.-
   2 Phosphatidylglycerol (13-methyltetradecanoyl, iso-C15) ⇌ cardiolipin (13-methyl-tetradecanoyl, iso-C15) + Glycerol  (cytosol)
   Genes: WOC_RS05385 or WOC_RS09990

27. isohexadecanoyl-cardiolipin synthase, EC 2.7.8.-
   2 Phosphatidylglycerol (14-methylpentadecanoyl, iso-C16) ⇌ cardiolipin (14-methyl-pentadecanoyl, iso-C16) + Glycerol  (cytosol)
   Genes: WOC_RS09990 or WOC_RS05385

28. isoheptadecanoyl-cardiolipin synthase, EC 2.7.8.-
   2 Phosphatidylglycerol (15-methyl-hexadecanoyl, iso-C17) ⇌ cardiolipin (15-methyl-hexadecanoyl, iso-C17) + Glycerol  (cytosol)
   Genes: WOC_RS05385 or WOC_RS09990

29. Glycerol dehydrogenase, EC 1.1.1.6
   Glycerol + Nicotinamide adenine dinucleotide → glycerone + proton + Nicotinamide adenine dinucleotide - reduced  (cytosol)
   Genes: WOC_RS15410 or WOC_RS06715 or WOC_RS09115

30. Glycerol Kinase, EC 2.7.1.30
   ATP + Glycerol → ADP + Glycerol 3-phosphate + proton  (cytosol)
   Genes: WOC_RS11370

31. glycerol-3-phosphate acyltransferase (C12:0), EC 2.3.1.15
   Dodecanoyl-ACP (n-C12:0ACP) + Glycerol 3-phosphate → 1-acyl-sn-glycerol 3-phosphate(2-) + acyl carrier protein  (cytosol)
   Genes: unknown gene and WOC_RS15265

32. 1-tetradecanoyl-sn-glycerol 3-phosphate O-acyltransferase (n-C12:0), EC 2.3.1.51
   1-acyl-sn-glycerol 3-phosphate(2-) + Dodecanoyl-ACP (n-C12:0ACP) → acyl carrier protein + 1,2-didodecanoyl-sn-glycerol 3-phosphate  (cytosol)
   Genes: WOC_RS13720

33. CDP-diacylglycerol synthetase (n-C12:0), EC 2.7.7.41
   CTP + proton + 1,2-didodecanoyl-sn-glycerol 3-phosphate → CDP-1,2-didodecanoylglycerol + Diphosphate  (cytosol)
   Genes: WOC_RS12975

34. Phosphatidylglycerol synthase (n-C12:0), EC 2.7.8.5
   CDP-1,2-didodecanoylglycerol + Glycerol 3-phosphate → CMP + proton + Phosphatidylglycerophosphate (didodecanoyl, n-C12:0)  (cytosol)
   Genes: WOC_RS15435

35. Lysophospholipase L1 (2-acylglycerophosphotidate, n-C12:0), EC 3.1.1.5
   1-acyl-sn-glycerol 3-phosphate(2-) + Water → laurate + Glycerol 3-phosphate + proton  (cytosol)
   Genes: WOC_RS03980

36. glycerol-3-phosphate acyltransferase (C14:0), EC 2.3.1.15
   Glycerol 3-phosphate + Myristoyl-ACP (n-C14:0ACP) → 1-tetradecanoyl-sn-glycerol 3-phosphate + acyl carrier protein  (cytosol)
   Genes: WOC_RS15265 and unknown gene

37. 1-tetradecanoyl-sn-glycerol 3-phosphate O-acyltransferase (n-C14:0), EC 2.3.1.51
   1-tetradecanoyl-sn-glycerol 3-phosphate + Myristoyl-ACP (n-C14:0ACP) → acyl carrier protein + 1,2-ditetradecanoyl-sn-glycerol 3-phosphate  (cytosol)
   Genes: WOC_RS13720

38. Lysophospholipase L1 (2-acylglycerophosphotidate, n-C14:0), EC 3.1.1.5
   1-tetradecanoyl-sn-glycerol 3-phosphate + Water → Glycerol 3-phosphate + proton + tetradecanoate (n-C14:0)  (cytosol)
   Genes: WOC_RS03980

39. glycerol-3-phosphate acyltransferase (C14:1), EC 2.3.1.15
   Glycerol 3-phosphate + cis-tetradec-7-enoyl-[acyl-carrier protein] (n-C14:1) → 1-tetradec-7-enoyl-sn-glycerol 3-phosphate + acyl carrier protein  (cytosol)
   Genes: unknown gene and WOC_RS15265

40. 1-tetradec-7-enoyl-sn-glycerol 3-phosphate O-acyltransferase (n-C14:1), EC 2.3.1.51
   1-tetradec-7-enoyl-sn-glycerol 3-phosphate + cis-tetradec-7-enoyl-[acyl-carrier protein] (n-C14:1) → acyl carrier protein + 1,2-ditetradec-7-enoyl-sn-glycerol 3-phosphate  (cytosol)
   Genes: WOC_RS13720

41. CDP-diacylglycerol synthetase (n-C14:1), EC 2.7.7.41
   CTP + proton + 1,2-ditetradec-7-enoyl-sn-glycerol 3-phosphate → CDP-1,2-ditetradec-7-enoylglycerol + Diphosphate  (cytosol)
   Genes: WOC_RS12975

42. Phosphatidylglycerol synthase (n-C14:1), EC 2.7.8.5
   CDP-1,2-ditetradec-7-enoylglycerol + Glycerol 3-phosphate → CMP + proton + Phosphatidylglycerophosphate (ditetradec-7-enoyl, n-C14:1)  (cytosol)
   Genes: WOC_RS15435

43. Lysophospholipase L1 (2-acylglycerophosphotidate, n-C14:1), EC 3.1.1.5
   1-tetradec-7-enoyl-sn-glycerol 3-phosphate + Water → Glycerol 3-phosphate + proton + tetradecenoate (n-C14:1)  (cytosol)
   Genes: WOC_RS03980

44. glycerol-3-phosphate acyltransferase (C16:0), EC 2.3.1.15
   Glycerol 3-phosphate + Palmitoyl-ACP (n-C16:0ACP) → 1-hexadecanoyl-sn-glycerol 3-phosphate + acyl carrier protein  (cytosol)
   Genes: WOC_RS15265 and unknown gene

45. palmitoyl-1-acylglycerol-3-phosphate O-acyltransferase, EC 2.3.1.51
   1-hexadecanoyl-sn-glycerol 3-phosphate + Palmitoyl-CoA (n-C16:0CoA) → Coenzyme A + 1,2-dihexadecanoyl-sn-glycerol 3-phosphate  (cytosol)
   Genes: WOC_RS13720

46. CDP-diacylglycerol synthetase (n-C16:0), EC 2.7.7.41
   CTP + proton + 1,2-dihexadecanoyl-sn-glycerol 3-phosphate → CDP-1,2-dihexadecanoylglycerol + Diphosphate  (cytosol)
   Genes: WOC_RS12975

47. Phosphatidylglycerol synthase (n-C16:0), EC 2.7.8.5
   CDP-1,2-dihexadecanoylglycerol + Glycerol 3-phosphate → CMP + proton + Phosphatidylglycerophosphate (dihexadecanoyl, n-C16:0)  (cytosol)
   Genes: WOC_RS15435

48. 1-hexadecanoyl-sn-glycerol 3-phosphate O-acyltransferase (n-C16:0), EC 2.3.1.51
   1-hexadecanoyl-sn-glycerol 3-phosphate + Palmitoyl-ACP (n-C16:0ACP) → acyl carrier protein + 1,2-dihexadecanoyl-sn-glycerol 3-phosphate  (cytosol)
   Genes: WOC_RS13720

49. Lysophospholipase L1 (2-acylglycerophosphotidate, n-C16:0), EC 3.1.1.5
   1-hexadecanoyl-sn-glycerol 3-phosphate + Water → Glycerol 3-phosphate + proton + Hexadecanoate (n-C16:0)  (cytosol)
   Genes: WOC_RS03980

50. glycerol-3-phosphate acyltransferase (C16:1), EC 2.3.1.15
   Glycerol 3-phosphate + cis-hexadec-9-enoyl-[acyl-carrier protein] (n-C16:1) → 1-hexadec-9-enoyl-sn-glycerol 3-phosphate + acyl carrier protein  (cytosol)
   Genes: unknown gene and WOC_RS15265

51. 1-hexadec-7-enoyl-sn-glycerol 3-phosphate O-acyltransferase (n-C16:1), EC 2.3.1.51
   1-hexadec-9-enoyl-sn-glycerol 3-phosphate + cis-hexadec-9-enoyl-[acyl-carrier protein] (n-C16:1) → acyl carrier protein + 1,2-dihexadec-9-enoyl-sn-glycerol 3-phosphate  (cytosol)
   Genes: WOC_RS13720

52. CDP-diacylglycerol synthetase (n-C16:1), EC 2.7.7.41
   CTP + proton + 1,2-dihexadec-9-enoyl-sn-glycerol 3-phosphate → CDP-1,2-dihexadec-9-enoylglycerol + Diphosphate  (cytosol)
   Genes: WOC_RS12975

53. Phosphatidylglycerol synthase (n-C16:1), EC 2.7.8.5
   CDP-1,2-dihexadec-9-enoylglycerol + Glycerol 3-phosphate → CMP + proton + Phosphatidylglycerophosphate (dihexadec-9-enoyl, n-C16:1)  (cytosol)
   Genes: WOC_RS15435

54. Lysophospholipase L1 (2-acylglycerophosphotidate, n-C16:1), EC 3.1.1.5
   1-hexadec-9-enoyl-sn-glycerol 3-phosphate + Water → Glycerol 3-phosphate + proton + Hexadecenoate (n-C16:1)  (cytosol)
   Genes: WOC_RS03980

55. glycerol-3-phosphate acyltransferase (C18:0), EC 2.3.1.15
   Glycerol 3-phosphate + Octadecanoyl-ACP (n-C18:0ACP) → 1-octadecanoyl-sn-glycerol 3-phosphate + acyl carrier protein  (cytosol)
   Genes: WOC_RS15265 and unknown gene

56. 1-octadecanoyl-sn-glycerol 3-phosphate O-acyltransferase (n-C18:0), EC 2.3.1.51
   1-octadecanoyl-sn-glycerol 3-phosphate + Octadecanoyl-ACP (n-C18:0ACP) → acyl carrier protein + 1,2-dioctadecanoyl-sn-glycerol 3-phosphate  (cytosol)
   Genes: WOC_RS13720

57. Phosphatidate phosphatase (n-C18:0), EC 3.1.3.4
   Water + 1,2-dioctadecanoyl-sn-glycerol 3-phosphate → 1,2-Diacyl-sn-glycerol (dioctadecanoyl, n-C18:0) + hydrogenphosphate  (cytosol)

58. diacylglycerol kinase (n-C18:0), EC 2.7.1.107
   1,2-Diacyl-sn-glycerol (dioctadecanoyl, n-C18:0) + ATP → ADP + proton + 1,2-dioctadecanoyl-sn-glycerol 3-phosphate  (cytosol)
   Genes: WOC_RS12595

59. Lysophospholipase L1 (2-acylglycerophosphotidate, n-C18:0), EC 3.1.1.5
   1-octadecanoyl-sn-glycerol 3-phosphate + Water → Glycerol 3-phosphate + proton + octadecanoate (n-C18:0)  (cytosol)
   Genes: WOC_RS03980

60. glycerol-3-phosphate acyltransferase (C18:1), EC 2.3.1.15
   Glycerol 3-phosphate + cis-octadec-11-enoyl-[acyl-carrier protein] (n-C18:1) → 1-octadec-11-enoyl-sn-glycerol 3-phosphate + acyl carrier protein  (cytosol)
   Genes: WOC_RS15265 and unknown gene

61. 1-octadec-7-enoyl-sn-glycerol 3-phosphate O-acyltransferase (n-C18:1), EC 2.3.1.51
   1-octadec-11-enoyl-sn-glycerol 3-phosphate + cis-octadec-11-enoyl-[acyl-carrier protein] (n-C18:1) → acyl carrier protein + 1,2-dioctadec-11-enoyl-sn-glycerol 3-phosphate  (cytosol)
   Genes: WOC_RS13720

62. CDP-diacylglycerol synthetase (n-C18:1), EC 2.7.7.41
   CTP + proton + 1,2-dioctadec-11-enoyl-sn-glycerol 3-phosphate → CDP-1,2-dioctadec-11-enoylglycerol + Diphosphate  (cytosol)
   Genes: WOC_RS12975

63. Phosphatidylglycerol synthase (n-C18:1), EC 2.7.8.5
   CDP-1,2-dioctadec-11-enoylglycerol + Glycerol 3-phosphate → CMP + proton + Phosphatidylglycerophosphate (dioctadec-11-enoyl, n-C18:1)  (cytosol)
   Genes: WOC_RS15435

64. Lysophospholipase L1 (2-acylglycerophosphotidate, n-C18:1), EC 3.1.1.5
   1-octadec-11-enoyl-sn-glycerol 3-phosphate + Water → Glycerol 3-phosphate + proton + octadecenoate (n-C18:1)  (cytosol)
   Genes: WOC_RS03980

65. anteisopentadecanoyl-glycerol-3-phosphate O-acyltransferase, EC 2.3.1.15
   fa4coa,Anteiso-C15:0 CoA Anteisopentadecanoyl-CoA + Glycerol 3-phosphate + proton → 1-anteisopentadecanoyl-sn-glycerol 3-phosphate (12-methyl-tetradecanoyl, anteiso-C15) + Coenzyme A  (cytosol)
   Genes: unknown gene and WOC_RS15265

66. anteisopentadecanoyl-1-acylglycerol-3-phosphate O-acyltransferase, EC 2.3.1.51
   1-anteisopentadecanoyl-sn-glycerol 3-phosphate (12-methyl-tetradecanoyl, anteiso-C15) + fa4coa,Anteiso-C15:0 CoA Anteisopentadecanoyl-CoA → Coenzyme A + proton + 1,2-dianteisopentadecanoyl-sn-glycerol 3-phosphate (12-methyl-tetradecanoyl, anteiso-C15)  (cytosol)
   Genes: WOC_RS13720

67. anteisopentadecanoyl-phosphatidate cytidylyltransferase, EC 2.7.7.41
   CTP + proton + 1,2-dianteisopentadecanoyl-sn-glycerol 3-phosphate (12-methyl-tetradecanoyl, anteiso-C15) → CDP-1,2-dianteisopentadecanoylglycerol (12-methyl-tetradecanoyl, anteiso-C15) + Diphosphate  (cytosol)
   Genes: WOC_RS12975

68. anteisopentadecanoyl-CDPdiacylglycerolsn-glycerol-3-phosphate 3-phosphatidyltransferase, EC 2.7.8.5
   CDP-1,2-dianteisopentadecanoylglycerol (12-methyl-tetradecanoyl, anteiso-C15) + Glycerol 3-phosphate → CMP + proton + Phosphatidylglycerophosphate (12-methyl-tetradecanoyl, anteiso-C15)  (cytosol)
   Genes: WOC_RS15435

69. anteisoheptadecanoyl-glycerol-3-phosphate O-acyltransferase, EC 2.3.1.15
   fa12coa,Anteiso-C17:0 CoA Anteisoheptadecanoyl-CoA + Glycerol 3-phosphate → 1-anteisoheptadecanoyl-sn-glycerol 3-phosphate (14-methyl-hexadecanoyl, anteiso-C17) + Coenzyme A  (cytosol)
   Genes: WOC_RS15265 and unknown gene

70. anteisoheptadecanoyl-1-acylglycerol-3-phosphate O-acyltransferase, EC 2.3.1.51
   1-anteisoheptadecanoyl-sn-glycerol 3-phosphate (14-methyl-hexadecanoyl, anteiso-C17) + fa12coa,Anteiso-C17:0 CoA Anteisoheptadecanoyl-CoA → Coenzyme A + 1,2-dianteisoheptadecanoyl-sn-glycerol 3-phosphate (14-methyl-hexadecanoyl, anteiso-C17)  (cytosol)
   Genes: WOC_RS13720

71. anteisoheptadecanoyl-phosphatidate cytidylyltransferase, EC 2.7.7.41
   CTP + proton + 1,2-dianteisoheptadecanoyl-sn-glycerol 3-phosphate (14-methyl-hexadecanoyl, anteiso-C17) → CDP-1,2-dianteisoheptadecanoylglycerol (14-methyl-hexadecanoyl, anteiso-C17) + Diphosphate  (cytosol)
   Genes: WOC_RS12975

72. anteisoheptadecanoyl-CDPdiacylglycerolsn-glycerol-3-phosphate 3-phosphatidyltransferase, EC 2.7.8.5
   CDP-1,2-dianteisoheptadecanoylglycerol (14-methyl-hexadecanoyl, anteiso-C17) + Glycerol 3-phosphate → CMP + proton + Phosphatidylglycerophosphate (14-methyl-hexadecanoyl, anteiso-C17)  (cytosol)
   Genes: WOC_RS15435

73. anteisoheptadecanoyl-Phosphatidylglycerophosphate phosphohydrolase, EC 3.1.3.27
   Water + Phosphatidylglycerophosphate (14-methyl-hexadecanoyl, anteiso-C17) → Phosphatidylglycerol (14-methyl-hexadecanoyl, anteiso-C17) + hydrogenphosphate  (cytosol)

74. anteisoheptadecanoyl-CDPdiacylglycerol-serine O-phosphatidyltransferase, EC 2.7.8.8
   CDP-1,2-dianteisoheptadecanoylglycerol (14-methyl-hexadecanoyl, anteiso-C17) + L-serine → CMP + proton + Phosphatidylserine (14-methyl-hexadecanoyl, anteiso-C17)  (cytosol)

75. anteisoheptadecanoyl-phosphatidylserine decarboxylase, EC 4.1.1.65
   proton + Phosphatidylserine (14-methyl-hexadecanoyl, anteiso-C17) → Carbon dioxide + Phosphatidylethanolamine (14-methyl-hexadecanoyl, anteiso-C17)  (cytosol)

76. anteisoheptadecanoyl-phosphatidic acid phosphatase, EC 3.1.3.4
   Water + 1,2-dianteisoheptadecanoyl-sn-glycerol 3-phosphate (14-methyl-hexadecanoyl, anteiso-C17) → 1,2-Dianteisoheptadecanoyl-sn-glycerol + hydrogenphosphate  (cytosol)

77. anteisoheptadecanoyl-UDP-glucosyltransferase (monoglucosyl)
   1,2-Dianteisoheptadecanoyl-sn-glycerol + UDPglucose ⇌ proton + Monoglucosyl-1,2 dianteisoheptadecanoylglycerol + UDP  (cytosol)

78. anteisoheptadecanoyl-UDP-glucosyltransferase (diglucosyl)
   Monoglucosyl-1,2 dianteisoheptadecanoylglycerol + UDPglucose ⇌ Diglucosyl-1,2 dianteisoheptadecanoylglycerol + proton + UDP  (cytosol)

79. anteisoheptadecanoyl-Diacylglycerol kinase, EC 2.7.1.107
   1,2-Dianteisoheptadecanoyl-sn-glycerol + ATP → ADP + proton + 1,2-dianteisoheptadecanoyl-sn-glycerol 3-phosphate (14-methyl-hexadecanoyl, anteiso-C17)  (cytosol)
   Genes: WOC_RS12595

80. isotetradecanoyl-glycerol-3-phosphate O-acyltransferase, EC 2.3.1.15
   Glycerol 3-phosphate + proton + fa1coa,Iso-C14:0 CoA Isotetradecanoyl-CoA → 1-isotetradecanoyl-sn-glycerol 3-phosphate (12-methyl-tridecanoyl, iso-C14) + Coenzyme A  (cytosol)
   Genes: WOC_RS15265 and unknown gene

81. isotetradecanoyl-1-acylglycerol-3-phosphate O-acyltransferase, EC 2.3.1.51
   1-isotetradecanoyl-sn-glycerol 3-phosphate (12-methyl-tridecanoyl, iso-C14) + fa1coa,Iso-C14:0 CoA Isotetradecanoyl-CoA → Coenzyme A + proton + 1,2-diisotetradecanoyl-sn-glycerol 3-phosphate (12-methyl-tridecanoyl, iso-C14)  (cytosol)
   Genes: WOC_RS13720

82. isotetradecanoyl-phosphatidate cytidylyltransferase, EC 2.7.7.41
   CTP + proton + 1,2-diisotetradecanoyl-sn-glycerol 3-phosphate (12-methyl-tridecanoyl, iso-C14) → CDP-1,2-diisotetradecanoylglycerol (12-methyl-tridecanoyl, iso-C14) + Diphosphate  (cytosol)
   Genes: WOC_RS12975

83. isotetradecanoyl-CDPdiacylglycerolsn-glycerol-3-phosphate 3-phosphatidyltransferase, EC 2.7.8.5
   CDP-1,2-diisotetradecanoylglycerol (12-methyl-tridecanoyl, iso-C14) + Glycerol 3-phosphate → CMP + proton + Phosphatidylglycerophosphate (12-methyltridecanoyl, iso-C14)  (cytosol)
   Genes: WOC_RS15435

84. isopentadecanoyl-glycerol-3-phosphate O-acyltransferase, EC 2.3.1.15
   Glycerol 3-phosphate + proton + fa3coa,Iso-C15:0 CoA Isopentadecanoyl-CoA → 1-isopentadecanoyl-sn-glycerol 3-phosphate (13-methyl-tetradecanoyl, iso-C15) + Coenzyme A  (cytosol)
   Genes: WOC_RS15265 and unknown gene

85. isopentadecanoyl-1-acylglycerol-3-phosphate O-acyltransferase, EC 2.3.1.51
   1-isopentadecanoyl-sn-glycerol 3-phosphate (13-methyl-tetradecanoyl, iso-C15) + fa3coa,Iso-C15:0 CoA Isopentadecanoyl-CoA → Coenzyme A + proton + 1,2-diisopentadecanoyl-sn-glycerol 3-phosphate (13-methyl-tetradecanoyl, iso-C15)  (cytosol)
   Genes: WOC_RS13720

86. isopentadecanoyl-phosphatidate cytidylyltransferase, EC 2.7.7.41
   CTP + proton + 1,2-diisopentadecanoyl-sn-glycerol 3-phosphate (13-methyl-tetradecanoyl, iso-C15) → CDP-1,2-diisopentadecanoylglycerol (13-methyl-tetradecanoyl, iso-C15) + Diphosphate  (cytosol)
   Genes: WOC_RS12975

87. isopentadecanoyl-CDPdiacylglycerolsn-glycerol-3-phosphate 3-phosphatidyltransferase, EC 2.7.8.5
   CDP-1,2-diisopentadecanoylglycerol (13-methyl-tetradecanoyl, iso-C15) + Glycerol 3-phosphate → CMP + proton + Phosphatidylglycerophosphate (13-methyltetradecanoyl, iso-C15)  (cytosol)
   Genes: WOC_RS15435

88. isohexadecanoyl-glycerol-3-phosphate O-acyltransferase, EC 2.3.1.15
   Glycerol 3-phosphate + proton + fa6coa,Iso-C16:0 CoA Isohexadecanoyl-CoA → 1-isohexadecanoyl-sn-glycerol 3-phosphate (14-methyl-pentadecanoyl, iso-C16) + Coenzyme A  (cytosol)
   Genes: WOC_RS15265 and unknown gene

89. isohexadecanoyl-1-acylglycerol-3-phosphate O-acyltransferase, EC 2.3.1.51
   1-isohexadecanoyl-sn-glycerol 3-phosphate (14-methyl-pentadecanoyl, iso-C16) + fa6coa,Iso-C16:0 CoA Isohexadecanoyl-CoA → Coenzyme A + proton + 1,2-diisohexadecanoyl-sn-glycerol 3-phosphate (14-methyl-pentadecanoyl, iso-C16)  (cytosol)
   Genes: WOC_RS13720

90. isohexadecanoyl-phosphatidate cytidylyltransferase, EC 2.7.7.41
   CTP + proton + 1,2-diisohexadecanoyl-sn-glycerol 3-phosphate (14-methyl-pentadecanoyl, iso-C16) → CDP-1,2-diisohexadecanoylglycerol (14-methyl-pentadecanoyl, iso-C16) + Diphosphate  (cytosol)
   Genes: WOC_RS12975

91. isohexadecanoyl-CDPdiacylglycerolsn-glycerol-3-phosphate 3-phosphatidyltransferase, EC 2.7.8.5
   CDP-1,2-diisohexadecanoylglycerol (14-methyl-pentadecanoyl, iso-C16) + Glycerol 3-phosphate → CMP + proton + Phosphatidylglycerophosphate (14-methylpentadecanoyl, iso-C16)  (cytosol)
   Genes: WOC_RS15435

92. isoheptadecanoyl-glycerol-3-phosphate O-acyltransferase, EC 2.3.1.15
   Glycerol 3-phosphate + fa11coa, Iso-C17:0 CoA Isoheptadecanoyl-CoA → 1-isoheptadecanoyl-sn-glycerol 3-phosphate (15-methyl-hexadecanoyl, iso-C17) + Coenzyme A  (cytosol)
   Genes: unknown gene and WOC_RS15265

93. isoheptadecanoyl-1-acylglycerol-3-phosphate O-acyltransferase, EC 2.3.1.51
   1-isoheptadecanoyl-sn-glycerol 3-phosphate (15-methyl-hexadecanoyl, iso-C17) + fa11coa, Iso-C17:0 CoA Isoheptadecanoyl-CoA → Coenzyme A + 1,2-diisoheptadecanoyl-sn-glycerol 3-phosphate (15-methyl-hexadecanoyl, iso-C17)  (cytosol)
   Genes: WOC_RS13720

94. isoheptadecanoyl-phosphatidate cytidylyltransferase, EC 2.7.7.41
   CTP + proton + 1,2-diisoheptadecanoyl-sn-glycerol 3-phosphate (15-methyl-hexadecanoyl, iso-C17) → CDP-1,2-diisoheptadecanoylglycerol (15-methyl-hexadecanoyl, iso-C17) + Diphosphate  (cytosol)
   Genes: WOC_RS12975

95. isoheptadecanoyl-CDPdiacylglycerolsn-glycerol-3-phosphate 3-phosphatidyltransferase, EC 2.7.8.5
   CDP-1,2-diisoheptadecanoylglycerol (15-methyl-hexadecanoyl, iso-C17) + Glycerol 3-phosphate → CMP + proton + Phosphatidylglycerophosphate (15-methyl-hexadecanoyl, iso-C17)  (cytosol)
   Genes: WOC_RS15435

96. isoheptadecanoyl-Phosphatidylglycerophosphate phosphohydrolase, EC 3.1.3.27
   Water + Phosphatidylglycerophosphate (15-methyl-hexadecanoyl, iso-C17) → Phosphatidylglycerol (15-methyl-hexadecanoyl, iso-C17) + hydrogenphosphate  (cytosol)

97. isoheptadecanoyl-CDPdiacylglycerol-serine O-phosphatidyltransferase, EC 2.7.8.8
   CDP-1,2-diisoheptadecanoylglycerol (15-methyl-hexadecanoyl, iso-C17) + L-serine → CMP + proton + Phosphatidylserine (15-methyl-hexadecanoyl, iso-C17)  (cytosol)

98. isoheptadecanoyl-phosphatidylserine decarboxylase, EC 4.1.1.65
   proton + Phosphatidylserine (15-methyl-hexadecanoyl, iso-C17) → Carbon dioxide + Phosphatidylethanolamine (15-methyl-hexadecanoyl, iso-C17)  (cytosol)

99. isoheptadecanoyl-phosphatidic acid phosphatase, EC 3.1.3.4
   Water + 1,2-diisoheptadecanoyl-sn-glycerol 3-phosphate (15-methyl-hexadecanoyl, iso-C17) → 1,2-Diisoheptadecanoyl-sn-glycerol + hydrogenphosphate  (cytosol)

100. isoheptadecanoyl-Diacylglycerol kinase, EC 2.7.1.107
   1,2-Diisoheptadecanoyl-sn-glycerol + ATP → ADP + proton + 1,2-diisoheptadecanoyl-sn-glycerol 3-phosphate (15-methyl-hexadecanoyl, iso-C17)  (cytosol)
   Genes: WOC_RS12595

101. glycerol-3-phosphate cytidylyltransferase, EC 2.7.7.39
   CTP + Glycerol 3-phosphate + proton → CDPglycerol + Diphosphate  (cytosol)
   Genes: WOC_RS08225

102. Glycerol-3-Phosphate Dehydrogenase (NAD), EC 1.1.1.94
   Glycerol 3-phosphate + Nicotinamide adenine dinucleotide ⇌ Dihydroxyacetone phosphate + proton + Nicotinamide adenine dinucleotide - reduced  (cytosol)
   Genes: WOC_RS10640

103. Alkaline Phosphatase, EC 3.1.3.1
   Dihydroxyacetone phosphate + Water → glycerone + hydrogenphosphate  (cytosol)
   Genes: WOC_RS14700

104. glycerol-3-phosphate dehydrogenase (NADP), EC 1.1.1.94
   Glycerol 3-phosphate + Nicotinamide adenine dinucleotide phosphate → Dihydroxyacetone phosphate + proton + Nicotinamide adenine dinucleotide phosphate - reduced  (cytosol)
   Genes: WOC_RS10640

105. glycerol 3 phosphate oxidase, EC 1.1.3.21
   Glycerol 3-phosphate + O2 → Dihydroxyacetone phosphate + Hydrogen peroxide  (cytosol)
   Genes: WOC_RS11365

106. Phosphatidylserine syntase (n-C18:0), EC 2.7.8.8
   CDP-1,2-dioctadecanoylglycerol + L-serine → CMP + proton + phosphatidylserine (dioctadecanoyl, n-C18:0)  (cytosol)

107. Phosphatidylserine decarboxylase (n-C18:0), EC 4.1.1.65
   proton + phosphatidylserine (dioctadecanoyl, n-C18:0) → Carbon dioxide + phosphatidylethanolamine (dioctadecanoyl, n-C18:0)  (cytosol)

108. apolipoprotein N acyl transferase, EC 2.3.1.-
   Acetyl-CoA + Water + 2,3,4,5-Tetrahydrodipicolinate ⇌ N Acetyl L 2 amino 6 oxopimelate + Coenzyme A  (cytosol)
   Genes: 1169303.3.1439.peg

109. diacylglycerol kinase (n-C12:0), EC 2.7.1.107
   1,2-Diacyl-sn-glycerol (didodecanoyl, n-C12:0) + ATP → ADP + proton + 1,2-didodecanoyl-sn-glycerol 3-phosphate  (cytosol)
   Genes: WOC_RS12595

110. diacylglycerol kinase (n-C14:0), EC 2.7.1.107
   1,2-Diacyl-sn-glycerol (ditetradecanoyl, n-C14:0) + ATP → ADP + proton + 1,2-ditetradecanoyl-sn-glycerol 3-phosphate  (cytosol)
   Genes: WOC_RS12595

111. diacylglycerol kinase (n-C14:1), EC 2.7.1.107
   1,2-Diacyl-sn-glycerol (ditetradec-7-enoyl, n-C14:1) + ATP → ADP + proton + 1,2-ditetradec-7-enoyl-sn-glycerol 3-phosphate  (cytosol)
   Genes: WOC_RS12595

112. diacylglycerol kinase (n-C16:0), EC 2.7.1.107
   1,2-Diacyl-sn-glycerol (dihexadecanoyl, n-C16:0) + ATP → ADP + proton + 1,2-dihexadecanoyl-sn-glycerol 3-phosphate  (cytosol)
   Genes: WOC_RS12595

113. diacylglycerol kinase (n-C16:1), EC 2.7.1.107
   1,2-Diacyl-sn-glycerol (dihexadec-9-enoyl, n-C16:1) + ATP → ADP + proton + 1,2-dihexadec-9-enoyl-sn-glycerol 3-phosphate  (cytosol)
   Genes: WOC_RS12595

114. diacylglycerol kinase (n-C18:1), EC 2.7.1.107
   1,2-Diacyl-sn-glycerol (dioctadec-11-enoyl, n-C18:1) + ATP → ADP + proton + 1,2-dioctadec-11-enoyl-sn-glycerol 3-phosphate  (cytosol)
   Genes: WOC_RS12595

115. Glycerophosphodiester Phosphodiesterase (Glycerophosphocholine), EC 3.1.4.2, 3.1.4.46
   sn-Glycero-3-phosphocholine + Water → Choline + Glycerol 3-phosphate + proton  (cytosol)
   Genes: WOC_RS06180 or WOC_RS11920 or WOC_RS11260

116. anteisopentadecanoyl-Diacylglycerol kinase, EC 2.7.1.107
   1,2-Dianteisopentadecanoyl-sn-glycerol + ATP → ADP + proton + 1,2-dianteisopentadecanoyl-sn-glycerol 3-phosphate (12-methyl-tetradecanoyl, anteiso-C15)  (cytosol)
   Genes: WOC_RS12595

117. isohexadecanoyl-Diacylglycerol kinase, EC 2.7.1.107
   1,2-Diisohexadecanoyl-sn-glycerol + ATP → ADP + proton + 1,2-diisohexadecanoyl-sn-glycerol 3-phosphate (14-methyl-pentadecanoyl, iso-C16)  (cytosol)
   Genes: WOC_RS12595

118. isopentadecanoyl-Diacylglycerol kinase, EC 2.7.1.107
   1,2-Diisopentadecanoyl-sn-glycerol + ATP → ADP + proton + 1,2-diisopentadecanoyl-sn-glycerol 3-phosphate (13-methyl-tetradecanoyl, iso-C15)  (cytosol)
   Genes: WOC_RS12595

119. isotetradecanoyl-Diacylglycerol kinase, EC 2.7.1.107
   1,2-Diisotetradecanoyl-sn-glycerol + ATP → ADP + proton + 1,2-diisotetradecanoyl-sn-glycerol 3-phosphate (12-methyl-tridecanoyl, iso-C14)  (cytosol)
   Genes: WOC_RS12595

120. Lysophospholipase L1 (2-acylglycerophosphoethanolamine, n-C12:0), EC 3.1.1.5
   1-Acyl-sn-glycero-3-phosphoethanolamine (n-C12:0) + Water → laurate + sn-Glycero-3-phosphoethanolamine + proton  (cytosol)
   Genes: WOC_RS03980

121. Glycerophosphodiester phosphodiesterase (Glycerophosphoethanolamine), EC 3.1.4.46
   sn-Glycero-3-phosphoethanolamine + Water → Ethanolamine + Glycerol 3-phosphate + proton  (cytosol)
   Genes: WOC_RS11260 or WOC_RS11920 or WOC_RS06180

122. Lysophospholipase L1 (2-acylglycerophosphoethanolamine, n-C14:0), EC 3.1.1.5
   1-Acyl-sn-glycero-3-phosphoethanolamine (n-C14:0) + Water → sn-Glycero-3-phosphoethanolamine + proton + tetradecanoate (n-C14:0)  (cytosol)
   Genes: WOC_RS03980

123. Lysophospholipase L1 (2-acylglycerophosphoethanolamine, n-C14:1), EC 3.1.1.5
   1-Acyl-sn-glycero-3-phosphoethanolamine (n-C14:1) + Water → sn-Glycero-3-phosphoethanolamine + proton + tetradecenoate (n-C14:1)  (cytosol)
   Genes: WOC_RS03980

124. Lysophospholipase L1 (2-acylglycerophosphoethanolamine, n-C16:0), EC 3.1.1.5
   1-Acyl-sn-glycero-3-phosphoethanolamine (n-C16:0) + Water → sn-Glycero-3-phosphoethanolamine + proton + Hexadecanoate (n-C16:0)  (cytosol)
   Genes: WOC_RS03980

125. Lysophospholipase L1 (2-acylglycerophosphoethanolamine, n-C16:1), EC 3.1.1.5
   1-Acyl-sn-glycero-3-phosphoethanolamine (n-C16:1) + Water → sn-Glycero-3-phosphoethanolamine + proton + Hexadecenoate (n-C16:1)  (cytosol)
   Genes: WOC_RS03980

126. Lysophospholipase L1 (2-acylglycerophosphoethanolamine, n-C18:0), EC 3.1.1.5
   1-Acyl-sn-glycero-3-phosphoethanolamine (n-C18:0) + Water → sn-Glycero-3-phosphoethanolamine + proton + octadecanoate (n-C18:0)  (cytosol)
   Genes: WOC_RS03980

127. Lysophospholipase L1 (2-acylglycerophosphoethanolamine, n-C18:1), EC 3.1.1.5
   1-Acyl-sn-glycero-3-phosphoethanolamine (n-C18:1) + Water → sn-Glycero-3-phosphoethanolamine + proton + octadecenoate (n-C18:1)  (cytosol)
   Genes: WOC_RS03980

128. Lysophospholipase L1 (2-acylglycerophosphoglycerol, n-C12:0), EC 3.1.1.5
   1-Acyl-sn-glycero-3-phosphoglycerol (n-C12:0) + Water → laurate + Glycerophosphoglycerol + proton  (cytosol)
   Genes: WOC_RS03980

129. Glycerophosphodiester phosphodiesterase (Glycerophosphoglycerol), EC 3.1.4.46
   Glycerophosphoglycerol + Water → Glycerol 3-phosphate + Glycerol + proton  (cytosol)
   Genes: WOC_RS11260 or WOC_RS06180 or WOC_RS11920

130. Lysophospholipase L1 (2-acylglycerophosphoglycerol, n-C14:0), EC 3.1.1.5
   1-Acyl-sn-glycero-3-phosphoglycerol (n-C14:0) + Water → Glycerophosphoglycerol + proton + tetradecanoate (n-C14:0)  (cytosol)
   Genes: WOC_RS03980

131. Lysophospholipase L1 (2-acylglycerophosphoglycerol, n-C14:1), EC 3.1.1.5
   1-Acyl-sn-glycero-3-phosphoglycerol (n-C14:1) + Water → Glycerophosphoglycerol + proton + tetradecenoate (n-C14:1)  (cytosol)
   Genes: WOC_RS03980

132. Lysophospholipase L1 (2-acylglycerophosphoglycerol, n-C16:0), EC 3.1.1.5
   1-Acyl-sn-glycero-3-phosphoglycerol (n-C16:0) + Water → Glycerophosphoglycerol + proton + Hexadecanoate (n-C16:0)  (cytosol)
   Genes: WOC_RS03980

133. Lysophospholipase L1 (2-acylglycerophosphoglycerol, n-C16:1), EC 3.1.1.5
   1-Acyl-sn-glycero-3-phosphoglycerol (n-C16:1) + Water → Glycerophosphoglycerol + proton + Hexadecenoate (n-C16:1)  (cytosol)
   Genes: WOC_RS03980

134. Lysophospholipase L1 (2-acylglycerophosphoglycerol, n-C18:0), EC 3.1.1.5
   1-Acyl-sn-glycero-3-phosphoglycerol (n-C18:0) + Water → Glycerophosphoglycerol + proton + octadecanoate (n-C18:0)  (cytosol)
   Genes: WOC_RS03980

135. Lysophospholipase L1 (2-acylglycerophosphoglycerol, n-C18:1), EC 3.1.1.5
   1-Acyl-sn-glycero-3-phosphoglycerol (n-C18:1) + Water → Glycerophosphoglycerol + proton + octadecenoate (n-C18:1)  (cytosol)
   Genes: WOC_RS03980

136. Lysophospholipase L2 (2-acylglycerophosphotidate, n-C12:0), EC 3.1.1.5
   2-dodecanoyl-sn-glycerol 3-phosphate + Water → laurate + Glycerol 3-phosphate + 2 proton  (cytosol)
   Genes: WOC_RS03980

137. Lysophospholipase L2 (2-acylglycerophosphotidate, n-C14:0), EC 3.1.1.5
   2-tetradecanoyl-sn-glycerol 3-phosphate + Water → Glycerol 3-phosphate + 2 proton + tetradecanoate (n-C14:0)  (cytosol)
   Genes: WOC_RS03980

138. Lysophospholipase L2 (2-acylglycerophosphotidate, n-C14:1), EC 3.1.1.5
   2-tetradec-7-enoyl-sn-glycerol 3-phosphate + Water → Glycerol 3-phosphate + 2 proton + tetradecenoate (n-C14:1)  (cytosol)
   Genes: WOC_RS03980

139. Lysophospholipase L2 (2-acylglycerophosphotidate, n-C16:0), EC 3.1.1.5
   2-hexadecanoyl-sn-glycerol 3-phosphate + Water → Glycerol 3-phosphate + 2 proton + Hexadecanoate (n-C16:0)  (cytosol)
   Genes: WOC_RS03980

140. Lysophospholipase L2 (2-acylglycerophosphotidate, n-C16:1), EC 3.1.1.5
   2-hexadec-9-enoyl-sn-glycerol 3-phosphate + Water → Glycerol 3-phosphate + 2 proton + Hexadecenoate (n-C16:1)  (cytosol)
   Genes: WOC_RS03980

141. Lysophospholipase L2 (2-acylglycerophosphotidate, n-C18:0), EC 3.1.1.5
   2-octadecanoyl-sn-glycerol 3-phosphate + Water → Glycerol 3-phosphate + 2 proton + octadecanoate (n-C18:0)  (cytosol)
   Genes: WOC_RS03980

142. Lysophospholipase L2 (2-acylglycerophosphotidate, n-C18:1), EC 3.1.1.5
   2-octadec-11-enoyl-sn-glycerol 3-phosphate + Water → Glycerol 3-phosphate + 2 proton + octadecenoate (n-C18:1)  (cytosol)
   Genes: WOC_RS03980

143. Lysophospholipase L2 (2-acylglycerophosphoethanolamine, n-C12:0), EC 3.1.1.5
   2-Acyl-sn-glycero-3-phosphoethanolamine (n-C12:0) + Water → laurate + sn-Glycero-3-phosphoethanolamine + proton  (cytosol)
   Genes: WOC_RS03980

144. Lysophospholipase L2 (2-acylglycerophosphoethanolamine, n-C14:0), EC 3.1.1.5
   2-Acyl-sn-glycero-3-phosphoethanolamine (n-C14:0) + Water → sn-Glycero-3-phosphoethanolamine + proton + tetradecanoate (n-C14:0)  (cytosol)
   Genes: WOC_RS03980

145. Lysophospholipase L2 (2-acylglycerophosphoethanolamine, n-C14:1), EC 3.1.1.5
   2-Acyl-sn-glycero-3-phosphoethanolamine (n-C14:1) + Water → sn-Glycero-3-phosphoethanolamine + proton + tetradecenoate (n-C14:1)  (cytosol)
   Genes: WOC_RS03980

146. Lysophospholipase L2 (2-acylglycerophosphoethanolamine, n-C16:0), EC 3.1.1.5
   2-Acyl-sn-glycero-3-phosphoethanolamine (n-C16:0) + Water → sn-Glycero-3-phosphoethanolamine + proton + Hexadecanoate (n-C16:0)  (cytosol)
   Genes: WOC_RS03980

147. Lysophospholipase L2 (2-acylglycerophosphoethanolamine, n-C16:1), EC 3.1.1.5
   2-Acyl-sn-glycero-3-phosphoethanolamine (n-C16:1) + Water → sn-Glycero-3-phosphoethanolamine + proton + Hexadecenoate (n-C16:1)  (cytosol)
   Genes: WOC_RS03980

148. Lysophospholipase L2 (2-acylglycerophosphoethanolamine, n-C18:0), EC 3.1.1.5
   2-Acyl-sn-glycero-3-phosphoethanolamine (n-C18:0) + Water → sn-Glycero-3-phosphoethanolamine + proton + octadecanoate (n-C18:0)  (cytosol)
   Genes: WOC_RS03980

149. Lysophospholipase L2 (2-acylglycerophosphoethanolamine, n-C18:1), EC 3.1.1.5
   2-Acyl-sn-glycero-3-phosphoethanolamine (n-C18:1) + Water → sn-Glycero-3-phosphoethanolamine + proton + octadecenoate (n-C18:1)  (cytosol)
   Genes: WOC_RS03980

150. Lysophospholipase L2 (2-acylglycerophosphoglycerol, n-C12:0), EC 3.1.1.5
   2-Acyl-sn-glycero-3-phosphoglycerol (n-C12:0) + Water → laurate + Glycerophosphoglycerol + proton  (cytosol)
   Genes: WOC_RS03980

151. Lysophospholipase L2 (2-acylglycerophosphoglycerol, n-C14:0), EC 3.1.1.5
   2-Acyl-sn-glycero-3-phosphoglycerol (n-C14:0) + Water → Glycerophosphoglycerol + proton + tetradecanoate (n-C14:0)  (cytosol)
   Genes: WOC_RS03980

152. Lysophospholipase L2 (2-acylglycerophosphoglycerol, n-C14:1), EC 3.1.1.5
   2-Acyl-sn-glycero-3-phosphoglycerol (n-C14:1) + Water → Glycerophosphoglycerol + proton + tetradecenoate (n-C14:1)  (cytosol)
   Genes: WOC_RS03980

153. Lysophospholipase L2 (2-acylglycerophosphoglycerol, n-C16:0), EC 3.1.1.5
   2-Acyl-sn-glycero-3-phosphoglycerol (n-C16:0) + Water → Glycerophosphoglycerol + proton + Hexadecanoate (n-C16:0)  (cytosol)
   Genes: WOC_RS03980

154. Lysophospholipase L2 (2-acylglycerophosphoglycerol, n-C16:1), EC 3.1.1.5
   2-Acyl-sn-glycero-3-phosphoglycerol (n-C16:1) + Water → Glycerophosphoglycerol + proton + Hexadecenoate (n-C16:1)  (cytosol)
   Genes: WOC_RS03980

155. Lysophospholipase L2 (2-acylglycerophosphoglycerol, n-C18:0), EC 3.1.1.5
   2-Acyl-sn-glycero-3-phosphoglycerol (n-C18:0) + Water → Glycerophosphoglycerol + proton + octadecanoate (n-C18:0)  (cytosol)
   Genes: WOC_RS03980

156. Lysophospholipase L2 (2-acylglycerophosphoglycerol, n-C18:1), EC 3.1.1.5
   2-Acyl-sn-glycero-3-phosphoglycerol (n-C18:1) + Water → Glycerophosphoglycerol + proton + octadecenoate (n-C18:1)  (cytosol)
   Genes: WOC_RS03980

Genes: WOC_RS14345, WOC_RS13720, WOC_RS14700, 1169303.3.1439.peg, WOC_RS09990, WOC_RS05385, WOC_RS12595, WOC_RS12975, WOC_RS15265, WOC_RS08225, WOC_RS10640, WOC_RS11365, WOC_RS15410, WOC_RS06715, WOC_RS09115, WOC_RS11370, WOC_RS06180, WOC_RS11920, WOC_RS11260, WOC_RS03980, WOC_RS15435